Purine metabolism (De novo) in an organism or community that the file does not name
Subsystem of SRR9222102.asm1 (Gibbons-Lab/2021_microbiome_course_data), a genome-scale metabolic model of an organism or community that the file does not name. It holds 3 reactions and 3 genes.
The model file names no subsystems; reactions are grouped by the subsystem or pathway that their identifiers have in BiGG, VMH, KEGG or MetaCyc, so a group may be only a fragment of its pathway.

1. Phosphoribosylamine---glycine ligase (PPRGL), EC 6.3.4.13
   ATP + Glycine + 5-Phospho-beta-D-ribosylamine ⇌ ADP + N1-(5-Phospho-D-ribosyl)glycinamide + H+ + Phosphate  (cytosol)
   Genes: k141_6_14

2. Phosphoribosylformylglycinamidine cyclo-ligase (PRFGCL), EC 6.3.3.1
   ATP + 2-(Formamido)-N1-(5-phospho-D-ribosyl)acetamidine → ADP + 5-amino-1-(5-phospho-D-ribosyl)imidazole + Phosphate + H+  (cytosol)
   Genes: k141_80_187

3. Phosphoribosylaminoimidazole carboxylase  ATP dependent (AIRC1)
   5-amino-1-(5-phospho-D-ribosyl)imidazole + ATP + CO2 + H2O → 5-amino-1-(5-phospho-D-ribosyl)imidazole-4-carboxylate + ADP + 2 H+ + Phosphate  (cytosol)
   Genes: k141_80_185